52022.0 (lanl/friendlyNets): superpathway of chorismate metabolism
Organism: Allomeiothermus silvanus
4 reactions and 2 genes.
The model file names no subsystems; reactions are grouped by the subsystem or pathway that their identifiers have in BiGG, VMH, KEGG or MetaCyc, so a group may be only a fragment of its pathway.

1. GTP 7,8-8,9-dihydrolase, EC 3.5.4.16
   H2O + GTP => Formate + H+ + 7,8-Dihydroneopterin 3'-triphosphate  (cytosol)
   Genes: MBI5812533.1

2. 1,4-dihydroxy-2-naphthoate octaprenyltransferase, EC 2.5.1.74
   1-4-Dihydroxy-2-naphthoate + Farnesylfarnesylgeraniol => CO2 + PPi + 2-Demethylmenaquinol 8  (cytosol)

3. S-adenosylmethione:2-demthylmenaquinole methyltransferase (menaquinone 8), EC 2.1.1.163
   S-Adenosyl-L-methionine + 2-Demethylmenaquinol 8 <=> S-Adenosyl-homocysteine + H+ + Menaquinol 8  (cytosol)
   Genes: MBI5811546.1

4. 5-demethylubiquinone-8 methyltransferase, EC 2.1.1.64
   S-Adenosyl-L-methionine + 2-Octaprenyl-3-methyl-5-hydroxy-6-methoxy-1,4-benzoquinone => S-Adenosyl-homocysteine + H+ + Ubiquinol-8  (cytosol)